Starch and sucrose metabolism in Streptococcus uberis (strain ATCC BAA-854 / 0140J)
Subsystem of Path2Models BMID000000141797, a genome-scale metabolic model of Streptococcus uberis (strain ATCC BAA-854 / 0140J). It holds 25 reactions and 33 genes.
The model assigns no subsystems; reactions are grouped by the KEGG pathway of their KEGG reaction, so a group may be only a fragment of its pathway. Arrows are two-way because the pipeline did not curate directions.

- beta-D-fructofuranose 6-phosphate(2-) ⇌ alpha-D-glucose 6-phosphate(2-) in the intracellular. alpha-D-Glucose 6-phosphate ketol-isomerase (EC 5.3.1.9), encoded by SUB1706 or MetaCyc_GJ7D_1742_MONOMER. KEGG R02740.
- alpha-D-glucose 6-phosphate(2-) ⇌ alpha-D-glucose 1-phosphate(2-) in the intracellular. alpha-D-Glucose 1-phosphate 1,6-phosphomutase (EC 5.4.2.10, 5.4.2.2, 5.4.2.5, 5.4.2.6, 5.4.2.8), encoded by SUB0946 or MetaCyc_GJ7D_984_MONOMER. KEGG R00959.
- H(+) + diphosphate(3-) + UDP-D-glucose(2-) ⇌ H(+) + UTP (3-) + alpha-D-glucose 1-phosphate(2-) in the intracellular. UTP:alpha-D-glucose-1-phosphate uridylyltransferase (EC 2.7.7.9), encoded by SUB1692 or MetaCyc_GJ7D_1728_MONOMER. KEGG R00289.
- H(+) + ATP + alpha-D-glucose 1-phosphate(2-) ⇌ diphosphate(3-) + ADP-D-glucose in the intracellular. ATP:alpha-D-glucose-1-phosphate adenylyltransferase (EC 2.7.7.27), encoded by SUB0662 or SUB0663 or MetaCyc_GJ7D_705_MONOMER. KEGG R00948.
- linear maltodextrin + ADP ⇌ ADP-D-glucose + linear maltodextrin in the intracellular. ADP-glucose:1,4-alpha-D-glucan 4-alpha-D-glucosyltransferase (EC 2.4.1.21), encoded by SUB0664. KEGG R02421, R06049.
- linear maltodextrin ⇌ starch in the intracellular. 1,4-alpha-D-Glucan:1,4-alpha-D-glucan 6-alpha-D-(1,4-alpha-D-glucano)-transferase (EC 2.4.1.18), encoded by SUB0661. KEGG R02110, R06186.
- starch ⇌ starch + H2O in the intracellular. 1,4-alpha-D-Glucan glucanohydrolase (EC 3.2.1.1), encoded by SUB0537. KEGG R02108, R06209.
- linear maltodextrin + alpha-D-glucose 1-phosphate(2-) ⇌ starch + phosphate in the intracellular. 1,4-alpha-D-Glucan:orthophosphate alpha-D-glucosyltransferase (EC 2.4.1.1), encoded by SUB0665 or SUB1140. KEGG R02111, R06185.
- maltose ⇌ D-glucopyranose + linear maltodextrin in the intracellular. 1,4-alpha-D-Glucan:1,4-alpha-D-glucan 4-alpha-D-glycosyltransferase (EC 2.4.1.25), encoded by SUB1141. KEGG R05196, R06069.
- H2O + alpha,alpha-trehalose 6-phosphate(2-) ⇌ D-glucopyranose + beta-D-glucose 6-phosphate(2-) in the intracellular. alpha,alpha-Trehalose-6-phosphate phosphoglucohydrolase (EC 3.2.1.122, 3.2.1.93), encoded by SUB1762. KEGG R00837, R06113.
- beta-D-glucose 1-phosphate(2-) ⇌ beta-D-glucose 6-phosphate(2-) in the intracellular. beta-D-Glucose 1-phosphate 1,6-phosphomutase (EC 5.4.2.6), no gene assigned. KEGG R02728.
- H(+) + alpha-D-glucose 6-phosphate(2-) + ADP ⇌ ATP + alpha-D-glucose in the intracellular. ATP:alpha-D-glucose 6-phosphotransferase (EC 2.7.1.1, 2.7.1.2), encoded by SUB1298. KEGG R01786.
- sucrose + H2O ⇌ beta-D-fructofuranose + alpha-D-glucose in the intracellular. sucrose alpha-glucohydrolase (EC 3.2.1.20, 3.2.1.21, 3.2.1.22, 3.2.1.26, 3.2.1.48), encoded by SUB0307 or SUB1544 or MetaCyc_GJ7D_338_MONOMER or MetaCyc_GJ7D_1585_MONOMER. KEGG R00802, R06088.
- H2O + D-glucoside ⇌ a primary alcohol + alpha-D-glucose in the intracellular. D-Glucoside glucohydrolase (EC 3.2.1.21), encoded by SUB0198. KEGG R03527.
- acceptor beta-D-glucuronoside + H2O ⇌ D-glucopyranuronate + a primary alcohol in the intracellular. beta-D-glucuronoside glucuronosohydrolase (EC 3.2.1.31), encoded by SUB1206. KEGG R01478.
- maltose + H2O ⇌ 2 alpha-D-glucose in the intracellular. maltose glucohydrolase (EC 3.2.1.20), encoded by SUB1141. KEGG R00028, R06084.
- H2O + alpha-D-glucose 6-phosphate(2-) ⇌ phosphate + alpha-D-glucose in the intracellular. alpha-D-Glucose 6-phosphate phosphohydrolase (EC 3.1.3.9), encoded by SUB1298. KEGG R01788.
- H(+) + ADP + beta-D-fructofuranose 6-phosphate(2-) ⇌ beta-D-fructofuranose + ATP in the intracellular. ATP:D-fructose 6-phosphotransferase (EC 2.7.1.1, 2.7.1.4), encoded by SUB0308 or SUB1542 or MetaCyc_GJ7D_339_MONOMER or MetaCyc_GJ7D_1583_MONOMER. KEGG R00760, R00867.
- H2O + Sucrose 6-phosphate ⇌ beta-D-fructofuranose + alpha-D-glucose 6-phosphate(2-) in the intracellular. Sucrose 6-phosphate fructohydrolase (EC 3.2.1.26, 3.2.1.-), encoded by SUB0307 or SUB1544. KEGG R03921.
- H2O + UDP-D-glucose(2-) + 2 NAD(+) ⇌ 3 H(+) + 2 NADH(2-) + UDP-alpha-D-glucuronate(3-) in the intracellular. UDP-glucose:NAD+ 6-oxidoreductase (EC 1.1.1.22), encoded by SUB1027 or SUB1696 or MetaCyc_GJ7D_1068_MONOMER or MetaCyc_GJ7D_1732_MONOMER. KEGG R00286.
- H2O + cellobiose ⇌ 2 beta-D-glucose in the intracellular. cellobiose glucohydrolase (EC 3.2.1.21), encoded by SUB0198. KEGG R00026.
- H2O + Cellulose ⇌ beta-D-glucose + Cellulose in the intracellular. 1,4-beta-D-Glucan glucohydrolase (EC 3.2.1.21), encoded by SUB0198. KEGG R02887, R06077.
- 2 H(+) + Sucrose 6-phosphate + Protein histidine ⇌ sucrose + Protein N(pi)-phospho-L-histidine in the intracellular. protein-Npi-phospho-L-histidine:sugar phosphotransferase (EC 2.7.1.69), encoded by SUB1543. KEGG R00811.
- 2 H(+) + alpha,alpha-trehalose 6-phosphate(2-) + Protein histidine ⇌ alpha,alpha-trehalose + Protein N(pi)-phospho-L-histidine in the intracellular. R02780 (EC 2.7.1.69), encoded by SUB0236. KEGG R02780, R06229.
- 2 H(+) + maltose 6'-phosphate(2-) + Protein histidine ⇌ maltose + Protein N(pi)-phospho-L-histidine in the intracellular. Protein-N(pai)-phosphohistidine:sugar N(pai)-phosphotransferase (EC 2.7.1.69), encoded by SUB0236. KEGG R04111, R06236.